Xylene degradation in Streptococcus pyogenes M1 GAS
Subsystem of 160490.10 (emmamglass/PATHGENN), a genome-scale metabolic model of Streptococcus pyogenes M1 GAS. It holds 3 reactions and 3 genes.
The model file names no subsystems; reactions are grouped by the subsystem or pathway that their identifiers have in BiGG, VMH, KEGG or MetaCyc, so a group may be only a fragment of its pathway.
Gene identifiers with a prefix, such as spy:SPy_1139, appear to be sequence matches in KEGG and can belong to other species.

- 2-Hydroxy-5-methyl-cis,cis-muconate <-> 2-Oxo-5-methyl-cis-muconate in the cytosol. 2-Hydroxy-5-Methyl-Cis,Cis-Muconate 2-Oxo-5-Methyl-Cis-Muconate Isomerase (EC 5.3.2.-), encoded by spy:SPy_1139.
- 4-Methylcatechol + O2 -> 2-Hydroxy-5-methyl-cis,cis-muconic semialdehyde + H+ in the cytosol. 4-Methylcatechol:oxygen 2,3-oxidoreductase(decyclizing) (EC 1.13.11.2), encoded by spy:SPy_2103 or too:C7K38_03785.
- 3-Methylcatechol + O2 -> 2-Hydroxy-6-oxo-hept-2,4-dienoate + H+ in the cytosol. 3-Methylcatechol:oxygen 2,3-oxidoreductase(decyclizing) (EC 1.13.11.2), encoded by spy:SPy_2103 or too:C7K38_03785.